SRR9220717.asm1 (Gibbons-Lab/2021_microbiome_course_data): Lipids
Organism: an organism or community that the file does not name
7 reactions and 11 genes.
The model file names no subsystems; reactions are grouped by the subsystem or pathway that their identifiers have in BiGG, VMH, KEGG or MetaCyc, so a group may be only a fragment of its pathway.

1. Acetyl CoA C acyltransferase  decanoyl CoA (ACACT5r_1), EC 2.3.1.16
   Acetyl-CoA + Decanoyl CoA <-> 3-Oxododecanoyl-CoA + CoA  (cytosol)
   Genes: k141_179_6

2. Acetyl CoA C acyltransferase  dodecanoyl CoA (ACACT6r_1)
   Acetyl-CoA + Dodecanoyl CoA n C120CoA <-> 3-Oxotetradecanoyl-CoA + CoA  (cytosol)
   Genes: k141_179_6

3. Acyl CoA dehydrogenase  decanoyl CoA (ACOAD4_1), EC 1.3.99.3
   Decanoyl CoA + NAD+ <-> Trans-Dec-2-enoyl-CoA + H+ + NADH  (cytosol)
   Genes: k141_193_67

4. Acyl CoA dehydrogenase  dodecanoyl CoA (ACOAD5_1)
   Dodecanoyl CoA n C120CoA + NAD+ <-> H+ + NADH + Trans Dodec 2 enoyl CoA  (cytosol)
   Genes: k141_193_67

5. 3 hydroxyacyl CoA dehydratase  3 hydroxydodecanoyl CoA (ECOAH5_1), EC 4.2.1.17, 4.2.1.74
   (S)-3-Hydroxydodecanoyl-CoA <-> H2O + Trans Dodec 2 enoyl CoA  (cytosol)
   Genes: k141_141_65

6. Acyl-CoA dehydrogenase (hexadecanoyl-CoA) (ACOAD7)
   NAD+ + Palmitoyl-CoA (n-C16:0CoA) <-> H+ + Trans-Hexadec-2-enoyl-CoA + NADH  (cytosol)
   Genes: k141_173_6 or k141_193_67

7. B-ketoacyl synthetase (n-C14:0) (KAS2), EC 2.3.1.41
   Acetyl-CoA + 17 H+ + 6 Malonyl CoA + 12 NADPH -> 6 CO2 + 7 CoA + 5 H2O + 12 NADP+ + Tetradecanoate (n-C14:0)  (cytosol)
   Genes: (k141_128_1 and k141_128_3 and k141_128_4 and k141_128_5 and k141_30_38) or (k141_128_1 and k141_128_3 and k141_128_4 and k141_128_5 and k141_193_203 and k141_215_8)

Genes: k141_179_6, k141_193_67, k141_173_6, k141_141_65, k141_128_1, k141_128_3, k141_128_4, k141_128_5, k141_30_38, k141_193_203, k141_215_8